Cardiolipin Biosynthesis CL(14:0/19:0/19:0/i-21:0) (SMP0201490, PW203183)

Organism: Homo sapiens
Category: Metabolic

Description:
Cardiolipin (CL) is an important component of the inner mitochondrial membrane where it constitutes about 20% of the total lipid composition. It is essential for the optimal function of numerous enzymes that are involved in mitochondrial energy metabolism (Wikipedia). Cardiolipin biosynthesis occurs mainly in the mitochondria, but there also exists an alternative synthesis route for CDP-diacylglycerol that takes place in the endoplasmic reticulum. This second route may supplement this pathway. All membrane-localized enzymes are coloured dark green in the image. First, dihydroxyacetone phosphate (or glycerone phosphate) from glycolysis is used by the cytosolic enzyme glycerol-3-phosphate dehydrogenase [NAD(+)] to synthesize sn-glycerol 3-phosphate. Second, the mitochondrial outer membrane enzyme glycerol-3-phosphate acyltransferase esterifies an acyl-group to the sn-1 position of sn-glycerol 3-phosphate to form 1-acyl-sn-glycerol 3-phosphate (lysophosphatidic acid or LPA). Third, the enzyme 1-acyl-sn-glycerol-3-phosphate acyltransferase converts LPA into phosphatidic acid (PA or 1,2-diacyl-sn-glycerol 3-phosphate) by esterifying an acyl-group to the sn-2 position of the glycerol backbone. PA is then transferred to the inner mitochondrial membrane to continue cardiolipin synthesis. Fourth, magnesium-dependent phosphatidate cytidylyltransferase catalyzes the conversion of PA into CDP-diacylglycerol. Fifth, CDP-diacylglycerol--glycerol-3-phosphate 3-phosphatidyltransferase synthesizes phosphatidylglycerophosphate (PGP). Sixth, phosphatidylglycerophosphatase and protein-tyrosine phosphatase dephosphorylates PGP to form phosphatidylglycerol (PG). Last, cardiolipin synthase catalyzes the synthesis of cardiolipin by transferring a phosphatidyl group from a second CDP-diacylglycerol to PG. It requires a divalent metal cation cofactor.

References:
PMID 16678169, PMID 21173190, PMID 22409430, PMID 16460752, PMID 24549054, PMID 7772607, PMID 14702039, PMID 17974005